Cardiolipin Biosynthesis CL(18:2(9Z,12Z)/20:4(5Z,8Z,11Z,14Z)/16:1(9Z)/18:2(9Z,11Z)) (SMP0249922)

Organism: Homo sapiens
Category: Metabolite Pathway / Metabolic

Description:
Cardiolipin (CL) is an important component of the inner mitochondrial membrane where it constitutes about 20% of the total lipid composition. It is essential for the optimal function of numerous enzymes that are involved in mitochondrial energy metabolism (Wikipedia). Cardiolipin biosynthesis occurs mainly in the mitochondria, but there also exists an alternative synthesis route for CDP-diacylglycerol that takes place in the endoplasmic reticulum. This second route may supplement this pathway. All membrane-localized enzymes are coloured dark green in the image. First, dihydroxyacetone phosphate (or glycerone phosphate) from glycolysis is used by the cytosolic enzyme glycerol-3-phosphate dehydrogenase [NAD(+)] to synthesize sn-glycerol 3-phosphate. Second, the mitochondrial outer membrane enzyme glycerol-3-phosphate acyltransferase esterifies an acyl-group to the sn-1 position of sn-glycerol 3-phosphate to form 1-acyl-sn-glycerol 3-phosphate (lysophosphatidic acid or LPA). Third, the enzyme 1-acyl-sn-glycerol-3-phosphate acyltransferase converts LPA into phosphatidic acid (PA or 1,2-diacyl-sn-glycerol 3-phosphate) by esterifying an acyl-group to the sn-2 position of the glycerol backbone. PA is then transferred to the inner mitochondrial membrane to continue cardiolipin synthesis. Fourth, magnesium-dependent phosphatidate cytidylyltransferase catalyzes the conversion of PA into CDP-diacylglycerol. Fifth, CDP-diacylglycerol--glycerol-3-phosphate 3-phosphatidyltransferase synthesizes phosphatidylglycerophosphate (PGP). Sixth, phosphatidylglycerophosphatase and protein-tyrosine phosphatase dephosphorylates PGP to form phosphatidylglycerol (PG). Last, cardiolipin synthase catalyzes the synthesis of cardiolipin by transferring a phosphatidyl group from a second CDP-diacylglycerol to PG. It requires a divalent metal cation cofactor.

Proteins:
Glycerol-3-phosphate dehydrogenase [NAD(+)], cytoplasmic (GPD1, P21695); 1-Acyl-sn-glycerol-3-phosphate acyltransferase epsilon (AGPAT5, Q9NUQ2); Phosphatidate cytidylyltransferase 2 (CDS2, O95674); CDP-diacylglycerol--glycerol-3-phosphate 3-phosphatidyltransferase, mitochondrial (PGS1, Q32NB8); Phosphatidylglycerophosphatase and protein-tyrosine phosphatase 1 (PTPMT1, Q8WUK0); Cardiolipin synthase (CRLS1, Q9UJA2); Glycerol-3-phosphate acyltransferase

Genes in the diagram:
GPAM

Metabolites:
Arachidonyl-CoA; CDP-DG(18:2(9Z,12Z)/20:4(5Z,8Z,11Z,14Z)); Coenzyme A; Cytidine monophosphate; Cytidine triphosphate; Dihydroxyacetone phosphate; Glycerol 3-phosphate; Hydrogen Ion; Linoleoyl-CoA; LysoPA(18:2(9Z,12Z)/0:0); NAD; NADH; PA(18:2(9Z,12Z)/20:4(5Z,8Z,11Z,14Z)); PG(16:0/16:0); PGP(18:2(9Z,12Z)/20:4(5Z,8Z,11Z,14Z)); Phosphate; Pyrophosphate; Water

Reactions among these elements:
1. Dihydroxyacetone phosphate + NADH => Glycerol 3-phosphate + NAD; catalysed by Glycerol-3-phosphate dehydrogenase [NAD(+)], cytoplasmic (GPD1)
2. Linoleoyl-CoA + Glycerol 3-phosphate => Coenzyme A + LysoPA(18:2(9Z,12Z)/0:0); catalysed by Glycerol-3-phosphate acyltransferase (GPAM), glycerol-3-phosphate acyltransferase
3. LysoPA(18:2(9Z,12Z)/0:0) + Arachidonyl-CoA => PA(18:2(9Z,12Z)/20:4(5Z,8Z,11Z,14Z)) + Coenzyme A; catalysed by 1-Acyl-sn-glycerol-3-phosphate acyltransferase epsilon (AGPAT5)
4. Cytidine triphosphate + PA(18:2(9Z,12Z)/20:4(5Z,8Z,11Z,14Z)) => Pyrophosphate + CDP-DG(18:2(9Z,12Z)/20:4(5Z,8Z,11Z,14Z)); catalysed by Phosphatidate cytidylyltransferase 2 (CDS2)
5. CDP-DG(18:2(9Z,12Z)/20:4(5Z,8Z,11Z,14Z)) + Glycerol 3-phosphate => PGP(18:2(9Z,12Z)/20:4(5Z,8Z,11Z,14Z)) + Cytidine monophosphate; catalysed by CDP-diacylglycerol--glycerol-3-phosphate 3-phosphatidyltransferase, mitochondrial (PGS1)

References:
PMID 16678169, PMID 21173190, PMID 22409430, PMID 16460752, PMID 24549054, PMID 7772607, PMID 14702039, PMID 17974005